Exchange and demand reactions in Helicobacter pylori oki128
Subsystem of 1382922.3 (emmamglass/Bacterial_Pathogens_GENRE_Database), a genome-scale metabolic model of Helicobacter pylori oki128. It holds 50 reactions.

Boundary reactions, extracellular, both ways: Tetrathionate; Dethiobiotin; K+; Na+; Mg; TPP; gly-L-asn; Co3+; CoproporphyrinogenIII; L-met-L-ala; Cl-; 3MOP; L-Histidine; Squalene 2,3-oxide; Ca2+; Manganese(IV) oxide; Phosphate; H+; Ubiquinol-8; Cytochrome c3+; Nitrite; methymenaquinol 7; Sulfite; H2O; L-Alanine; L-Arginine; L-Asparagine; L-Aspartate; L-Cysteine; L-Glutamine; L-Glutamate; Glycine; L-Isoleucine; L-Leucine; L-Lysine; L-Methionine; L-Phenylalanine; L-Proline; L-Serine; L-Threonine; L-Tryptophan; L-Tyrosine; L-Valine; D-Glucose; Co2+; Mn2+; Fe2+; Histidine; O2.

Boundary reactions, cytosol, leaves the system: Biomass.